1574262.0 (lanl/friendlyNets): Fatty acid elongation
Organism: Sutterella sp. KLE1602
6 reactions and 1 gene.
The model file names no subsystems; reactions are grouped by the subsystem or pathway that their identifiers have in BiGG, VMH, KEGG or MetaCyc, so a group may be only a fragment of its pathway.

1. (S)-Hydroxydecanoyl-CoA hydro-lyase, EC 4.2.1.17, 4.2.1.74
   (S)-Hydroxydecanoyl-CoA ⇌ (2E)-Decenoyl-CoA + H2O  (cytosol)
   Genes: WP_156469716.1

2. (S)-3-Hydroxydodecanoyl-CoA hydro-lyase, EC 4.2.1.17, 4.2.1.74
   (S)-3-Hydroxydodecanoyl-CoA ⇌ (2E)-Dodecenoyl-CoA + H2O  (cytosol)
   Genes: WP_156469716.1

3. (S)-3-Hydroxyhexadecanoyl-CoA hydro-lyase, EC 4.2.1.17, 4.2.1.74
   (S)-3-Hydroxyhexadecanoyl-CoA ⇌ (2E)-Hexadecenoyl-CoA + H2O  (cytosol)
   Genes: WP_156469716.1

4. (S)-Hydroxyoctanoyl-CoA hydro-lyase, EC 4.2.1.17, 4.2.1.74
   (S)-Hydroxyoctanoyl-CoA ⇌ (2E)-Octenoyl-CoA + H2O  (cytosol)
   Genes: WP_156469716.1

5. (S)-3-Hydroxytetradecanoyl-CoA hydro-lyase, EC 4.2.1.17, 4.2.1.74
   (S)-3-Hydroxytetradecanoyl-CoA ⇌ (2E)-Tetradecenoyl-CoA + H2O  (cytosol)
   Genes: WP_156469716.1

6. (S)-Hydroxyhexanoyl-CoA hydro-lyase, EC 4.2.1.-, 4.2.1.17, 4.2.1.74
   (S)-Hydroxyhexanoyl-CoA ⇌ (2E)-Hexenoyl-CoA + H2O  (cytosol)
   Genes: WP_156469716.1